One subsystem of 34105.52 (emmamglass/PATHGENN), a genome-scale metabolic model of Streptobacillus moniliformis: 3 reactions and 1 gene.
The model file names no subsystems; reactions are grouped by the subsystem or pathway that their identifiers have in BiGG, VMH, KEGG or MetaCyc, so a group may be only a fragment of its pathway.
Gene identifiers with a prefix, such as smf:Smon_0562, appear to be sequence matches in KEGG and can belong to other species.

1. 2-phenyl-1,3-propanediol monocarbamate:NAD+ oxidoreductase, EC 1.1.1.1
   2-Phenyl-1,3-propanediol monocarbamate + NAD <=> 3-Carbamoyl-2-phenylpropionaldehyde + NADH + H+  (cytosol)
   Genes: smf:Smon_0562

2. 4-hydroxy-5-phenyltetrahydro-1,3-oxazin-2-one:NAD+ oxidoreductase, EC 1.1.1.1
   4-Hydroxy-5-phenyltetrahydro-1,3-oxazin-2-one + NAD => 5-Phenyl-1,3-oxazinane-2,4-dione + NADH + H+  (cytosol)
   Genes: smf:Smon_0562

3. alcophosphamide:NAD+ oxidoreductase, EC 1.1.1.1
   Aldophosphamide + NADH + H+ <=> Alcophosphamide + NAD  (cytosol)
   Genes: smf:Smon_0562

Subsystem: Drug metabolism - cytochrome P450